Methionine Metabolism in an organism or community that the file does not name
Subsystem of SRR9205930.asm1 (Gibbons-Lab/2021_microbiome_course_data), a genome-scale metabolic model of an organism or community that the file does not name. It holds 23 reactions and 12 genes.
The model file names no subsystems; reactions are grouped by the subsystem or pathway that their identifiers have in BiGG, VMH, KEGG or MetaCyc, so a group may be only a fragment of its pathway.

1. Homoserine O trans acetylase, EC 2.3.1.31
   Acetyl-CoA + L-Homoserine -> O Acetyl L homoserine + Coenzyme A  (cytosol)
   Genes: k141_60_125 or k141_60_126
   Rhea 13701, 13702; KEGG R01776; MetaNetX MNXR100736

2. O acetylhomoserine  thiol  lyase, EC 2.5.1.49
   O Acetyl L homoserine + Methanethiol -> Acetate + H+ + L-Methionine  (cytosol)
   Genes: k141_60_125 or (k141_21_123 and k141_60_125)
   Rhea 10048, 10049; KEGG R00651; MetaNetX MNXR95634

3. HCYSS2
   Acetate + H+ + L-Homocysteine + Sulfite + Oxidized thioredoxin -> O Acetyl L homoserine + Reduced thioredoxin + Thiosulfate  (cytosol)
   Genes: k141_60_125

4. O acetylhomoserine  thiol  lyase, EC 2.5.1.49
   O Acetyl L homoserine + Hydrogen sulfide -> Acetate + H+ + L-Homocysteine  (cytosol)
   Genes: k141_60_125
   Rhea 27822, 27823; KEGG R01287; MetaNetX MNXR95631

5. Metb1 (rev), EC 2.5.1.48
   O Acetyl L homoserine + L-Cysteine <-> Acetate + L-Cystathionine + H+  (cytosol)
   Genes: k141_60_125
   Rhea 30931, 30932; KEGG R03217; MetaNetX MNXR95637

6. Cystathionine g lyase, EC 4.4.1.1
   L-Cystathionine + H2O -> 2-Oxobutanoate + L-Cysteine + Ammonium  (cytosol)
   Genes: k141_60_125
   Rhea 14005, 14006; KEGG R01001; MetaNetX MNXR97012

7. O-succinylhomoserine lyase (L-cysteine), EC 2.5.1.48
   L-Cysteine + O-Succinyl-L-homoserine -> L-Cystathionine + H+ + Succinate  (cytosol)
   Genes: k141_60_125
   Rhea 20397, 20398; KEGG R03260; MetaNetX MNXR104380

8. Cystathionine b-lyase, EC 4.4.1.8
   L-Cystathionine + H2O -> L-Homocysteine + Ammonium + Pyruvate  (cytosol)
   Genes: k141_33_24 or k141_60_125
   Rhea 13965, 13966; KEGG R01286; MetaNetX MNXR96469

9. Adenosylhomocysteinase, EC 3.3.1.1
   S-Adenosyl-L-homocysteine + H2O <-> Adenosine + L-Homocysteine  (cytosol)
   Genes: k141_62_135
   Rhea 21708, 21709; KEGG R00192; MetaNetX MNXR95492

10. Cystathionine beta synthase, EC 4.2.1.22
   L-Homocysteine + L-Serine -> L-Cystathionine + H2O  (cytosol)
   Genes: k141_21_123
   Rhea 10112, 10113; KEGG R01290; MetaNetX MNXR97019

11. Homocysteine S-methyltransferase, EC 2.1.1.10
   S-Adenosyl-L-methionine + L-Homocysteine -> S-Adenosyl-L-homocysteine + H+ + L-Methionine  (cytosol)
   Genes: k141_24_46 or k141_29_135
   Rhea 21820, 21821; KEGG R00650; MetaNetX MNXR100577

12. Cytosine 5 methyltransferase, EC 2.1.1.37
   S-Adenosyl-L-methionine + Cytosine <-> 5-Methylcytosine + S-Adenosyl-L-homocysteine + H+  (cytosol)
   Genes: k141_60_96
   MetaNetX MNXR97062

13. Methionine adenosyltransferase, EC 2.5.1.6
   ATP + H2O + L-Methionine -> S-Adenosyl-L-methionine + Phosphate + Diphosphate  (cytosol)
   Genes: k141_15_30
   Rhea 21080, 21081; KEGG R00177; MetaNetX MNXR101407

14. Methionine g lyase, EC 4.4.1.11
   H2O + L-Methionine -> 2-Oxobutanoate + Methanethiol + Ammonium  (cytosol)
   Genes: k141_60_125
   Rhea 23800, 23801; KEGG R00654; MetaNetX MNXR101474

15. Methionine oxidation (spontaneous)
   Hydrogen peroxide + L-Methionine -> H2O + L-Methionine Sulfoxide  (cytosol)
   Genes: none (spontaneous)
   MetaNetX MNXR101479

16. L-methionine-S-oxide reductase, EC 1.8.4.13, 1.8.4.14
   L-Methionine Sulfoxide + Reduced thioredoxin -> H2O + L-Methionine + Oxidized thioredoxin  (cytosol)
   Genes: k141_33_17 or k141_60_36 or (k141_33_17 and k141_60_36)
   KEGG R02025; MetaNetX MNXR101484

17. Methionine oxidation 2 (spontaneous)
   Hydrogen peroxide + L-Methionine -> H2O + L-methionine-R-sulfoxide  (cytosol)
   Genes: none (spontaneous)
   MetaNetX MNXR138590

18. L-methionine-R-sulfoxide reductase, EC 1.8.4.14
   L-methionine-R-sulfoxide + Reduced thioredoxin -> H2O + L-Methionine + Oxidized thioredoxin  (cytosol)
   Genes: k141_33_17 or k141_60_36 or (k141_33_17 and k141_60_36)
   KEGG R07608; MetaNetX MNXR138594

19. MS_1
   L-Homocysteine + 5 Methyltetrahydropteroyltri L glutamate C25H36N8O12 <-> Tetrahydropteroyltri L glutamate C24H34N8O12 + L-Methionine  (cytosol)
   Genes: k141_33_58

20. Methionine synthase, EC 2.1.1.13
   5-Methyltetrahydrofolate + L-Homocysteine -> H+ + L-Methionine + 5,6,7,8-Tetrahydrofolate  (cytosol)
   Genes: k141_24_46
   Rhea 11172, 11173; KEGG R00946; MetaNetX MNXR101481

21. O succinylhomoserine lyase  H2S, EC 2.5.1.-, 2.5.1.48
   Hydrogen sulfide + O-Succinyl-L-homoserine <-> L-Homocysteine + Succinate + H+  (cytosol)
   Genes: k141_60_125
   Rhea 27826, 27827; KEGG R01288; MetaNetX MNXR104382

22. O-succinylhomoserine lyase (H2S), EC 2.5.1.-, 2.5.1.48
   Hydrogen sulfide + O-Succinyl-L-homoserine <-> H+ + L-Homocysteine + Succinate  (cytosol)
   Genes: k141_60_125
   Rhea 27826, 27827; KEGG R01288; MetaNetX MNXR104382

23. O succinylhomoserine lyase  elimination   reversible, EC 2.5.1.48, 4.2.99.9
   H2O + O-Succinyl-L-homoserine -> 2-Oxobutanoate + H+ + Ammonium + Succinate  (cytosol)
   Genes: k141_60_125
   KEGG R00999; MetaNetX MNXR104384